One subsystem of Mycoplasmoidaceae_MAG_03_testmultiplegenomes (TheMEMOLab/SalmonMicrobialGenomeAtlas_SMGA), a genome-scale metabolic model of an organism or community that the file does not name: 3 reactions.

1. Porphobilinogen Synthase, EC 4.2.1.24
   2 5-Amino-4-oxopentanoate -> 2 Water + proton + Porphobilinogen  (cytosol)

2. Hydroxymethylbilane Synthase, EC 2.5.1.61, 4.3.1.8
   Water + 4 Porphobilinogen -> Hydroxymethylbilane + 4 Ammonium  (cytosol)

3. Uroporphyrinogen-Iii Synthase, EC 4.2.1.75
   Hydroxymethylbilane -> Water + Uroporphyrinogen III  (cytosol)

Subsystem: Heme synthesis